Triacylglycerol Degradation TG(16:0/20:0/18:3(6Z,9Z,12Z)) (SMP0012557, PW013420)

Organism: Arabidopsis thaliana
Category: Metabolite Pathway / Metabolic

Description:
In higher plants, the primary seed storage reserve is triacylglycerol rather than carbohydrates. Thus, triacylglycerol degradation is an important pathway from which plants obtain energy for growth. First, triacylglycerol lipase, an enzyme localized to the oil body (storage vacuole) membrane, catalyzes the conversion of a triglyceride into a 1,2-diglyceride. Second, the predicted enzyme diglyceride lipase (coloured orange in the image) is theorized to catalyze the conversion of a 1,2-diglyceride iinto a 2-acylglycerol. Third, a 2-acylglycerol is spontaneously converted into a 1-monoglyceride. Fourth, acylhydrolase catalyzes the conversion of a 1-monoglyceride into glycerol. Fifth, glycerol kinase catalyzes the conversion of glycerol into glycerol 3-phosphate. Sixth, glycerol-3-phosphate dehydrogenase (coloured dark green in the image), localized to the mitochondrial inner membrane, catalyzes the conversion of glycerol 3-phosphate into glycerone phosphate.

Steps:
1. Water + TG(16:0/20:0/18:3(6Z,9Z,12Z)) => Gamma-Linolenic acid + DG(16:0/20:0/0:0) + Hydrogen Ion; enzyme: triacylglycerol lipase (SDP1); EC 3.1.1.3
2. Water + DG(16:0/20:0/0:0) => MG(0:0/20:0/0:0) + Palmitic acid + Hydrogen Ion; enzyme: diglyceride lipase (?); EC 3.1.1.34/3.1.1.79
3. MG(0:0/20:0/0:0) => MG(20:0/0:0/0:0); spontaneous
4. Water + MG(20:0/0:0/0:0) => Glycerol + Arachidic acid + Hydrogen Ion; enzyme: acylhydrolase (DSEL); EC 3.1.1.23
5. Glycerol + Adenosine triphosphate <=> Adenosine diphosphate + Hydrogen Ion + Glycerol 3-phosphate; enzyme: glycerol kinase (NHO1); EC 2.7.1.30
6. Transport: Glycerol 3-phosphate [Cytosol] => Glycerol 3-phosphate [Mitochondrial Inner Membrane]; transporter: glycerol 3-phosphate transporter (?)
7. Glycerol 3-phosphate + an electron-transfer quinone => Glycerone phosphate + electron-transfer quinol; enzyme: glycerol-3-phosphate dehydrogenase (SDP6); EC 1.1.5.3

Linked pathways:
diacylglycerol and triacylglycerol biosynthesis via TG(16:0/20:0/18:3(6Z,9Z,12Z))

Proteins:
glycerol kinase (NHO1, Q9M8L4); acylhydrolase (DSEL, O49523); glycerol 3-phosphate transporter (?, Z0Z000); glycerol-3-phosphate dehydrogenase (SDP6, Q9SS48); diglyceride lipase (?, Z0Z000); triacylglycerol lipase (SDP1, Q9LZA6)

Metabolites:
Adenosine diphosphate; Adenosine triphosphate; Arachidic acid; DG(16:0/20:0/0:0); Gamma-Linolenic acid; Glycerol; Glycerol 3-phosphate; Glycerone phosphate; Hydrogen Ion; MG(0:0/20:0/0:0); MG(20:0/0:0/0:0); Palmitic acid; TG(16:0/20:0/18:3(6Z,9Z,12Z)); Water; an electron-transfer quinone; electron-transfer quinol

References:
PMID 22303259, PMID 21477884, PMID 14756771, PMID 12586344, PMID 11130712, PMID 27862469, PMID 11130713